Galactose metabolism in Scardovia inopinata F0304
Subsystem of AGORA 1.03 Scardovia inopinata F0304, a genome-scale metabolic model of Scardovia inopinata F0304. It holds 7 reactions and 10 genes.

reaction | equation | compartment | EC | gene rule | PMID
2-dehydro-3-deoxy-6-phosphogalactonate aldolase | 2-Dehydro-3-deoxy-D-galactonate 6-phosphate <=> Glyceraldehyde 3-phosphate + pyruvate | cytosol | 4.1.2.21, 4.1.2.55 | g.2728.peg.76 | -
b-galactosidase | H2O + Lactose => D-Galactose + D-glucose | cytosol | 3.2.1.108, 3.2.1.23 | (g.2728.peg.688 or g.2728.peg.1 or g.2728.peg.550 or g.2728.peg.800 or g.2728.peg.211) or (g.2728.peg.688 or g.2728.peg.1 or g.2728.peg.550 or g.2728.peg.800 or g.2728.peg.211) | -
Galactokinase | ATP + D-Galactose => ADP + (2R,3R,4S,5R,6R)-3,4,5-trihydroxy-6-(hydroxymethyl)oxan-2-yl phosphate + H+ | cytosol | - | g.2728.peg.245 | -
Galactose-1-Phosphate Uridylyltransferase | (2R,3R,4S,5R,6R)-3,4,5-trihydroxy-6-(hydroxymethyl)oxan-2-yl phosphate + H+ + UTP <=> Diphosphate + UDP-D-galactose(2-) | cytosol | 2.7.7.10, 2.7.7.64 | g.2728.peg.564 | -
UDPglucose 4-Epimerase | UDPglucose <=> UDP-D-galactose(2-) | cytosol | 5.1.3.2 | g.2728.peg.554 | -
UDPglucose-Hexose-1-Phosphate Uridylyltransferase | (2R,3R,4S,5R,6R)-3,4,5-trihydroxy-6-(hydroxymethyl)oxan-2-yl phosphate + UDPglucose <=> D-Glucose 1-phosphate + UDP-D-galactose(2-) | cytosol | 2.7.7.12 | - | -
UTP-Glucose-1-Phosphate Uridylyltransferase | D-Glucose 1-phosphate + H+ + UTP <=> Diphosphate + UDPglucose | cytosol | - | g.2728.peg.1353 | -

Genes: g.2728.peg.76, g.2728.peg.245, g.2728.peg.564, g.2728.peg.1353, g.2728.peg.688, g.2728.peg.1, g.2728.peg.550, g.2728.peg.800, g.2728.peg.211, g.2728.peg.554